1196160.3 (emmamglass/PATHGENN): Selenocompound metabolism
Organism: Listeria monocytogenes serotype 4b str. 81-0592
7 reactions and 25 genes.
The model file names no subsystems; reactions are grouped by the subsystem or pathway that their identifiers have in BiGG, VMH, KEGG or MetaCyc, so a group may be only a fragment of its pathway.
Gene identifiers with a prefix, such as mvq:MYVA_2637, appear to be sequence matches in KEGG and can belong to other species.

- Selenite + 3 NADPH + 4 H+ <-> Selenide + 3 H2O + 3 NADP in the cytosol. Hydrogen selenide:NADP+ oxidoreductase (EC 1.8.1.-, 1.8.1.9), encoded by mvq:MYVA_2637 or chg:AXF12_10775 or lmo:lmo2478 or hcv:FTV88_2844 or rop:ROP_71870 or mgi:Mflv_0987 or elm:ELI_0642 or cte:CT1512 or git:C6V83_10585 or nom:AAT17_03620.
- H2O + ATP + Selenide <-> Selenophosphate + Phosphate + AMP + H+ in the cytosol. Selenide,Water Dikinase (EC 2.7.9.3), encoded by mbs:MRBBS_2005.
- Methylselenic acid + 2 NADPH + 3 H+ <-> Methaneselenol + 2 H2O + 2 NADP in the cytosol. methaneselenol:NADP+ oxidoreductase (EC 1.8.1.9), encoded by mvq:MYVA_2637 or chg:AXF12_10775 or lmo:lmo2478 or hcv:FTV88_2844 or rop:ROP_71870 or mgi:Mflv_0987 or elm:ELI_0642 or cte:CT1512 or git:C6V83_10585 or nom:AAT17_03620.
- Selenate + ATP <-> PPi + Adenylylselenate in the cytosol. ATP:selenate adenylyltransferase (EC 2.7.7.4), encoded by fer:FNB15_04195 or bsk:BCA52141_I1379 or pmob:HG718_01310 or dvn:HQ394_03370 or nio:NITINOP_1277 or bsym:CIT39_26695.
- O-Phosphorylhomoserine + Selenocysteine <-> Phosphate + Selenocystathionine in the cytosol. O-phosphorylhomoserine phosphate-lyase (adding selenocysteine) (EC 2.5.1.48), encoded by lmf:LMOf2365_1704.
- Selenocystathionine + H2O <-> Selenohomocysteine + NH3 + Pyruvate in the cytosol. Selenocystathionine L-homocysteine-lyase (deaminating) (EC 4.4.1.8), encoded by fia:NA23_01565 or lmf:LMOf2365_2341 or lmf:LMOf2365_1703.
- 5-Methyltetrahydropteroyltri-L-glutamate + Selenohomocysteine <-> Tetrahydropteroyltri-L-glutamate + Selenomethionine in the cytosol. 5-methyltetrahydropteroyltri-L-glutamate:L-selenohomocysteine Se-methyltransferase (EC 2.1.1.13, 2.1.1.14), encoded by sagr:SAIL_20510 or lmf:LMOf2365_0862 or lmog:BN389_17090 or daa:AKL17_2636.